AGORA2 Acinetobacter calcoaceticus NIPH 13: Nitrogen metabolism
Organism: Acinetobacter calcoaceticus NIPH 13
7 reactions and 5 genes.

reaction | equation | compartment | EC | gene rule | PMID
CAMUAH: N-(Carboxyaminomethyl)urea aminohydrolase | 2 H+ + N-(Carboxyaminomethyl)urea <-> CO2 + N-(Aminomethyl)urea | cytosol | - | WP_004640028.1 or F997_RS03475 | -
AMUAH: N-(Aminomethyl)urea aminohydrolase | H2O + N-(Aminomethyl)urea <-> N-(Hydroxymethyl)urea + Ammonium | cytosol | - | F997_RS03475 or WP_004640028.1 | -
NODOx: nitric oxide dioxygenase | NADH + 2 Nitric oxide + 2 O2 -> H+ + NAD+ + 2 Nitrate | cytosol | 1.14.12.17 | 1217654.3.389_87.peg | -
NTRARx: nitrate reductase NADH | H+ + NADH + Nitrate -> H2O + NAD+ + Nitrite | cytosol | 1.7.1.1 | 1217654.3.2977_34.peg | -
NTRARy: nitrate reductase NADPH | H+ + NADPH + Nitrate -> H2O + NADP+ + Nitrite | cytosol | 1.7.1.3 | 1217654.3.2977_34.peg | -
NODOy: nitric oxide dioxygenase | NADPH + 2 Nitric oxide + 2 O2 -> H+ + NADP+ + 2 Nitrate | cytosol | 1.14.12.17 | 1217654.3.389_87.peg | -
UGLYCH: Ureidoglycolate hydrolase | H2O + 2 H+ + (-)-Ureidoglycolate -> CO2 + glyoxylate + 2 Ammonium | cytosol | 3.5.3.19 | F997_RS03480 | -